Valine, leucine, and isoleucine metabolism in Ruminococcus flavefaciens MC2020
Subsystem of EMBL GEMs Ruminococcus flavefaciens MC2020, a genome-scale metabolic model of Ruminococcus flavefaciens MC2020. It holds 14 reactions and 8 genes.
The model file names no subsystems; reactions are grouped by the subsystem or pathway that their identifiers have in BiGG, VMH, KEGG or MetaCyc, so a group may be only a fragment of its pathway.

1. 2-aceto-2-hydroxybutanoate synthase (ACHBS), EC 2.2.1.6
   2-Oxobutanoate + H+ + Pyruvate => (S)-2-Aceto-2-hydroxybutanoate + CO2  (cytosol)
   Genes: (WP_031562288.1 and WP_031563556.1) or (WP_031563556.1 and WP_031563557.1)

2. Ketol-acid reductoisomerase (2-Acetolactate) (KARA2), EC 1.1.1.86
   (S)-2-Aceto-2-hydroxybutanoate + H+ + NADPH <=> (R)-2,3-Dihydroxy-3-methylpentanoate + NADP+  (cytosol)

3. Dihydroxy-acid dehydratase (2,3-dihydroxy-3-methylpentanoate) (DHAD2), EC 4.2.1.9
   (R)-2,3-Dihydroxy-3-methylpentanoate => (S)-3-Methyl-2-oxopentanoate + H2O  (cytosol)

4. Isoleucine transaminase (ILETA), EC 2.6.1.42
   2-Oxoglutarate + L-Isoleucine <=> (S)-3-Methyl-2-oxopentanoate + L-Glutamate  (cytosol)
   Genes: WP_031561853.1

5. Leucine transaminase (LEUTA), EC 2.6.1.67
   2-Oxoglutarate + L-Leucine <=> 4-Methyl-2-oxopentanoate + L-Glutamate  (cytosol)
   Genes: WP_031561853.1

6. Valine transaminase (VALTA), EC 2.6.1.6
   2-Oxoglutarate + L-Valine <=> 3-Methyl-2-oxobutanoate + L-Glutamate  (cytosol)
   Genes: WP_031561853.1

7. 2-isopropylmalate synthase (IPPS), EC 2.3.3.13
   3-Methyl-2-oxobutanoate + Acetyl-CoA + H2O => 3-Carboxy-3-hydroxy-4-methylpentanoate + CoA + H+  (cytosol)
   Genes: WP_031561006.1

8. 2-isopropylmalate hydratase (IPPMIb), EC 4.2.1.33
   2-Isopropylmaleate + H2O <=> 3-Carboxy-3-hydroxy-4-methylpentanoate  (cytosol)
   Genes: WP_031561021.1 and WP_031561022.1

9. Acetolactate synthase (ACLS), EC 2.2.1.6
   H+ + 2 Pyruvate => (S)-2-Acetolactate + CO2  (cytosol)
   Genes: WP_031563556.1 or (WP_031562288.1 and WP_031563556.1) or (WP_031563556.1 and WP_031563557.1)

10. Ketol-acid reductoisomerase (2,3-dihydroxy-3-methylbutanoate) (KARA1), EC 1.1.1.86
   (R)-2,3-Dihydroxy-3-methylbutanoate + NADP+ <=> (S)-2-Acetolactate + H+ + NADPH  (cytosol)

11. Dihydroxy-acid dehydratase (2,3-dihydroxy-3-methylbutanoate) (DHAD1), EC 4.2.1.9
   (R)-2,3-Dihydroxy-3-methylbutanoate => 3-Methyl-2-oxobutanoate + H2O  (cytosol)

12. 3-isopropylmalate dehydrogenase (IPMD), EC 1.1.1.85
   3-Carboxy-2-hydroxy-4-methylpentanoate + NAD+ => 3-Carboxy-4-methyl-2-oxopentanoate + H+ + NADH  (cytosol)
   Genes: WP_031561018.1

13. 2-Oxo-4-methyl-3-carboxypentanoate decarboxylation (OMCDC), EC 1.1.1.85
   3-Carboxy-4-methyl-2-oxopentanoate + H+ => 4-Methyl-2-oxopentanoate + CO2  (cytosol)
   Genes: WP_031561018.1 (can also be spontaneous)

14. 3-isopropylmalate dehydratase (IPPMIa), EC 4.2.1.33
   3-Carboxy-2-hydroxy-4-methylpentanoate <=> 2-Isopropylmaleate + H2O  (cytosol)
   Genes: WP_031561021.1 and WP_031561022.1

Genes: WP_031562288.1, WP_031563556.1, WP_031563557.1, WP_031561853.1, WP_031561018.1, WP_031561021.1, WP_031561022.1, WP_031561006.1